One subsystem of Path2Models BMID000000142530, a genome-scale metabolic model of Lactobacillus rhamnosus (strain ATCC 53103 / GG): 3 reactions and 5 genes.
The model assigns no subsystems; reactions are grouped by the KEGG pathway of their KEGG reaction, so a group may be only a fragment of its pathway. Arrows are two-way because the pipeline did not curate directions.

- H(+) + H2O + 2-phenylacetamide <=> H(+) + NH4(+) + phenylacetate in the intracellular. 2-phenylacetamide amidohydrolase (EC 3.5.1.4), encoded by LRHM_2203.
- H2O + acrylamide <=> acrylate + NH4(+) in the intracellular. R05551 (EC 3.5.1.4, 3.5.1.49), encoded by LRHM_2203 or MetaCyc_GCGS_2259_MONOMER or MetaCyc_GCGS_2728_MONOMER or MetaCyc_GCGS_2791_MONOMER.
- H2O + 4-fumarylacetoacetate(2-) <=> H(+) + acetoacetate + fumarate(2-) in the intracellular. 4-fumarylacetoacetate fumarylhydrolase (EC 3.7.1.2), encoded by MetaCyc_GCGS_1421_MONOMER.

Genes: LRHM_2203, MetaCyc_GCGS_2259_MONOMER, MetaCyc_GCGS_2728_MONOMER, MetaCyc_GCGS_2791_MONOMER, MetaCyc_GCGS_1421_MONOMER

Subsystem: Styrene degradation